Pyrimidine catabolism in Streptococcus pneumoniae SV35
Subsystem of AGORA2 Streptococcus pneumoniae SV35, a genome-scale metabolic model of Streptococcus pneumoniae SV35, version 2.01. It holds 7 reactions and 7 genes.

1. DCMP Deaminase (DCMPDA), EC 3.5.4.12
   dCMP + H2O + H+ <-> dUMP + Ammonium  (cytosol)
   Genes: CGSSPSV35_RS07745
   Rhea 22927; KEGG R01663; MetaNetX MNXR97185

2. Deoxycytidine Deaminase (DCYTD), EC 3.5.4.5
   Deoxycytidine + H2O + H+ -> Deoxyuridine + Ammonium  (cytosol)
   Genes: CGSSPSV35_RS08210
   Rhea 13436; KEGG R02485; MetaNetX MNXR97207

3. NAD dependent dihydoorotic acid dehydrogenase (DHORDnad)
   (S)-dihydroorotate + NAD+ -> H+ + NADH + Orotate  (cytosol)
   Genes: 497738.3.1083_10.peg or 497738.3.1084_11.peg

4. DUTP Diphosphatase (DUTPDP), EC 3.6.1.-, 3.6.1.23, 3.6.1.9
   dUTP + H2O -> dUMP + H+ + Diphosphate  (cytosol)
   Genes: CGSSPSV35_RS04775
   Rhea 10251; KEGG R02100; MetaNetX MNXR97822

5. Cytidine Deaminase (CYTD), EC 3.5.4.5
   Cytidine + H2O + H+ -> Ammonium + Uridine  (cytosol)
   Genes: CGSSPSV35_RS08210
   Rhea 16072; KEGG R01878; MetaNetX MNXR97039

6. Pyrimidine-Nucleoside Phosphorylase (Uracil) (PYNP2r), EC 2.4.2.2, 2.4.2.3
   phosphate + Uridine <-> alpha-D-Ribose 1-phosphate + uracil  (cytosol)
   Genes: CGSSPSV35_RS08200 or CGSSPSV35_RS05000
   Rhea 24391; KEGG R01876; MetaNetX MNXR103377

7. pyrimidine nucleoside phosphorylase cytosine (PYNP1r), EC 2.4.2.2
   cytosine + alpha-D-Ribose 1-phosphate <-> Cytidine + phosphate  (cytosol)
   Genes: CGSSPSV35_RS08200
   MetaNetX MNXR4547

Genes: CGSSPSV35_RS08210, CGSSPSV35_RS07745, 497738.3.1083_10.peg, 497738.3.1084_11.peg, CGSSPSV35_RS04775, CGSSPSV35_RS08200, CGSSPSV35_RS05000